AGORA2 Enterobacter aerogenes FGI35: Drug metabolism
Organism: Enterobacter aerogenes FGI35
12 reactions and 2 genes.

1. 5-aminosalicylic acid acetylation (AC5ASAc)
   5-Aminosalicylic Acid (Mesalamine) + Acetyl-CoA => N-Acetyl-5-Aminosalicylic Acid + CoA  (cytosol)
   Genes: 685445.4.2379_48.peg

2. Glycerone Phosphate Phosphohydrolase (Fostamatinib), periplasmatic (ALKP_R788epp)
   O2 [periplasm] + R788 (Fostamatinib) [periplasm] => CO2 [periplasm] + H+ [cytosol] + phosphate [cytosol] + R406 [periplasm]

3. Cytochrome Cbb3 oxidase (Ubiquinol), periplasmatic (CCOuqpp)
   4 H+ [cytosol] + 0.5 O2 [cytosol] + Ubiquinol-8 [cytosol] => H2O [cytosol] + 4 H+ [periplasm] + Ubiquinone-8 [cytosol]

4. Cytosine Deaminase (5-Fluorocytosine) (FCSND)
   5-Fluorocytosine + H2O + H+ => 5-Fluorouracil + Ammonium  (cytosol)
   Genes: 685445.4.575.peg

5. H+/K+ Gastric/Non-Gastric P-ATPase And ABC ATPase, periplasmatic (HKtpp), EC 3.6.3.10, 3.6.3.12
   ATP [cytosol] + H2O [cytosol] + potassium [periplasm] => ADP [cytosol] + H+ [periplasm] + potassium [cytosol] + phosphate [cytosol]

6. 5-aminosalicylic acid acetylation (ISNZDAc)
   Acetyl-CoA + Isoniazid <=> N-Acetylisoniazid + CoA  (cytosol)
   Genes: 685445.4.2379_48.peg

7. Beta-2-1 fructan degradation, extracellular, periplasmatic (KESTOASEepp)
   2 H2O + Kestose (2 fru, 1 glc inulin-type fructo-oligosaccharide) => 2 D-Fructose + D-glucose  (periplasm)

8. Beta-2-1 fructan degradation, extracellular, periplasmatic (KESTOPTASEepp)
   4 H2O + Kestopentaose (4 fru, 1 glc inulin-type fructo-oligosaccharide) => 4 D-Fructose + D-glucose  (periplasm)

9. Beta-2-1 fructan degradation, extracellular, periplasmatic (KESTOTTRASEepp)
   3 H2O + Kestotetraose (3 fru, 1 glc inulin-type fructo-oligosaccharide) => 3 D-Fructose + D-glucose  (periplasm)

10. Selenate reductase (2-demethylmenaquinone), periplasmatic (SELRdmqpp)
   2-Demethylmenaquinol 8 [cytosol] + selenate [periplasm] => 2-Demethylmenaquinone 8 [cytosol] + H2O [periplasm] + selenite [periplasm]

11. Selenate reductase (Menaquinol), periplasmatic (SELRmqpp)
   Menaquinol 8 [cytosol] + selenate [periplasm] => H2O [periplasm] + Menaquinone 8 [cytosol] + selenite [periplasm]

12. NAD(P) transhydrogenase, periplasmatic (THD2pp), EC 1.6.1.1
   2 H+ [periplasm] + NADH [cytosol] + NADP+ [cytosol] => 2 H+ [cytosol] + NAD+ [cytosol] + NADPH [cytosol]

Genes: 685445.4.2379_48.peg, 685445.4.575.peg